EMBL GEMs Bilophila wadsworthia ATCC 49260, a genome-scale metabolic model of Bilophila wadsworthia ATCC 49260: subsystems with one or two reactions
The model file names no subsystems; reactions are grouped by the subsystem or pathway that their identifiers have in BiGG, VMH, KEGG or MetaCyc, so a group may be only a fragment of its pathway.

Benzoate degradation
- CoA + 3-Oxoadipyl-CoA -> Acetyl-CoA + Succinyl-CoA in the cytosol. 3-oxoadipyl-CoA thiolase (EC 2.3.1.174), encoded by WP_029434513.1.

Tyrosine metabolism
- H2O + NAD+ + 2-Hydroxy-5-carboxymethylmuconate-Semialdehyde -> 2 H+ + NADH + 5-Carboxymethyl-2-hydroxymuconate in the cytosol. 4 carboxy 2 hydroxymuconate 6 semialdehyde dehydrogenase (EC 1.2.1.60), no gene assigned.
- 2-Hydroxyhepta-2-4-dienedioate <-> 2-Oxohept-3-ene-1,7-dioate in the cytosol. 2-hydroxyhepta-2,4-diene-1,7-dioate isomerase, encoded by WP_029436744.1.

Purine synthesis
- Adenosine + GTP -> AMP + GDP + H+ in the cytosol. Adenosine kinase, encoded by WP_005028283.1.
- Adenosine + DGTP -> AMP + DGDP + H+ in the cytosol. Adenosine kinase, encoded by WP_005028283.1.

Thiamine metabolism
- 5-amino-1-(5-phospho-D-ribosyl)imidazole + 2 H+ -> 4-Amino-5-hydroxymethyl-2-methylpyrimidine + Glycolaldehyde + Phosphate in the cytosol. 4 amino 5 hydroxymethyl 2 methylpyrimidine synthetase, encoded by WP_005027866.1.

Tryptophan metabolism
- H2O + NAD+ + Indole 3 acetaldehyde -> 2 H+ + NADH + Indole 3 acetate in the cytosol. Aldehyde dehydrogenase (indole-3-acetaldehyde, NAD) (EC 1.2.1.3), no gene assigned.
- 2-Oxoglutarate + L-Tryptophan <-> L-Glutamate + Indolepyruvate in the cytosol. Tryptophan transaminase (EC 2.6.1.27), encoded by gsiC [WP_005024432_1] or WP_005025813.1 or WP_029434737.1.

Ubiquinone Biosynthesis
- 2-Demethylmenaquinone 8 + S-Adenosyl-L-methionine + H+ -> S-Adenosyl-L-homocysteine + Menaquinol 8 in the cytosol. S-adenosylmethione:2-demthylmenaquinone methyltransferase (menaquinone 8), encoded by WP_029434944.1.

Sulfur metabolism
- Adenosine 5'-phosphosulfate + Reduced thioredoxin -> AMP + 2 H+ + Sulfite + Oxidized thioredoxin in the cytosol. Adenosine 5'-phosphosulfate reductase; (EC 1.8.4.10), no gene assigned.
- 2 Reduced glutathione + Thiosulfate <-> Oxidized glutathione + Hydrogen sulfide + Sulfite in the cytosol. Thiosulfate Reductase (EC 2.8.1.3), no gene assigned.

ARG transport
- Ornithine [cytosol] + L-Arginine [extracellular space] <-> L-Arginine [cytosol] + Ornithine [extracellular space]. Arginine/ornithine antiporter, encoded by WP_016360815.1.

Aromatic Compound degradation
- ATP + CoA + 4 H+ + Benzoate -> AMP + Diphosphate + Benzoyl-CoA in the cytosol. Benzoate CoA ligase (EC 6.2.1.25), no gene assigned.
- CoA + 4 H+ + O-Succinylbenzoyl-CoA <-> Succinyl-CoA + Benzoyl-CoA in the cytosol. Benzoylsuccinyl-CoA thiolase, no gene assigned.

Other Amino Acid Metabolism
- Choline + NAD+ -> Betaine aldehyde + H+ + NADH in the cytosol. Choline dehydrogenase (EC 1.1.1.1), encoded by WP_005028464.1 or WP_029436688.1.
- D-Alanine + H2O + O2 -> Hydrogen peroxide + Ammonium + Pyruvate in the cytosol. D amino acid oxidase (EC 1.4.3.3), encoded by WP_005027552.1.

Alternate Carbon and Nitrogen source, Amines and Polyamines Metabolism
- H2O + Choline sulfate -> Choline + H+ + Sulfate in the cytosol. CHOLINE-SULFATASE-RXN (EC 3.1.6.6), encoded by WP_029434509.1.

Purine metabolism
- ATP + Deoxyadenosine -> ADP + DAMP + H+ in the cytosol. Deoxyadenosine kinase (EC 2.7.1.76), no gene assigned.
- ATP + Deoxyguanosine -> ADP + DGMP + H+ in the cytosol. Deoxyguanosine kinase (EC 2.7.1.113, 2.7.1.145, 2.7.1.74), no gene assigned.

Secondary transporters
- 2-Dehydro-3-deoxy-D-gluconate [extracellular space] + H+ [extracellular space] <-> 2-Dehydro-3-deoxy-D-gluconate [cytosol] + H+ [cytosol]. 2-dehydro-3-deoxy-D-gluconate transport via proton symport, reversible, no gene assigned.
- H+ [extracellular space] + D-Sorbitol [extracellular space] -> H+ [cytosol] + D-Sorbitol [cytosol]. D sorbitol transport in via proton symport, no gene assigned.

Phenylacetyl-CoA pathway
- CoA + 2 H2O + 1,2-Dihydroxy-1,2-dihydrophenylacetyl-CoA -> (3S)-3-Hydroxyadipyl-CoA + Acetyl-CoA + H+ + H2 in the cytosol. 1,2-Dihydroxy-1,2-dihydrophenylacetyl-CoA Hydratase/Isomerase/Ketothiolase complex, no gene assigned.

Respiratory chain
- FADH2 + Menaquinone 6 -> FAD + Menaquinol 6 in the cytosol. FADOX, no gene assigned.

Fructose and mannose metabolism
- D-Fructose 1-phosphate <-> Dihydroxyacetone phosphate + D-Glyceraldehyde in the cytosol. D Fructose 1 phosphate D glyceraldehyde 3 phosphate lyase (EC 4.1.2.13), encoded by WP_005027906.1.
- NAD+ + D-Sorbitol -> D-Fructose + H+ + NADH in the cytosol. D sorbitol dehydrogenase  D fructose producing (EC 1.1.1.15), encoded by WP_016361094.1.

Methane metabolism
- Formate + NAD+ -> CO2 + NADH in the cytosol. Formate dehydrogenase (EC 1.2.1.2), encoded by (WP_005024980.1 and WCP94_RS07175 [WP_029436664_1]) or (WP_005030722.1 and WP_029434804.1 and WP_029435345.1).

Wood Ljungadhl Pathway
- CO2 + H+ + Ferredoxin (reduced form 4:2) -> Formate + Ferredoxin (oxidized form 4:2) in the cytosol. Formate Dehydrogenase(Ferredoxin dependent), encoded by WP_029435591.1.

Photosynthesis
- H+ + NADP+ + 2 Reduced ferredoxin <-> NADPH + 2 Oxidized ferredoxin in the cytosol. Ferredoxin---NADP+ reductase (EC 1.18.1.2), no gene assigned.

Glycolysis
- FAD [cytosol] + D-Gluconate [periplasm] <-> FADH2 [cytosol] + 2-Dehydro-D-gluconate [periplasm]. GADktpp (EC 1.1.99.3), encoded by WP_016360813.1 and WP_029434743.1.

Putative Transporters
- D-Galactarate [extracellular space] + H+ [extracellular space] <-> D-Galactarate [cytosol] + H+ [cytosol]. D-galactarte transport via proton symport, reversible, no gene assigned.

One carbon pool by folate
- 5,6,7,8-Tetrahydrofolate + S Aminomethyldihydrolipoylprotein -> 5,10-Methylenetetrahydrofolate + Ammonium + Dihydrolipolprotein in the cytosol. Glycine cleavage complex (EC 2.1.2.10), encoded by WP_029435987.1 or (WP_005030006.1 and WP_029435987.1).

Glyoxylate Metabolism
- Glyoxylate + H+ + NADH -> Glycolate + NAD+ in the cytosol. Glycolate dehydrogenase (NAD) (EC 1.1.1.79), encoded by WP_029434540.1.

Calvin cycle/Pentose phosphate pathway
- (R)-S-Lactoylglutathione <-> Reduced glutathione + Methylglyoxal in the cytosol. Glyoxalase I; Ni-dependent (EC 4.4.1.5), no gene assigned.

Anaplerotic Pathway
- Menaquinol 8 + 2 Pyruvate + Dihydrolipoyl carrier protein LarG <-> 2 D-Lactate + Menaquinone 8 + Lipoyl carrier protein LarG in the cytosol. Lactate dehydrogenase, encoded by WP_005030006.1 and WP_029434413.1 and WP_029434810.1.

1 2 Propanediol Catabolism
- CoA + NAD+ + Propanal <-> H+ + NADH + Propanoyl-CoA in the cytosol. Methylmalonate-semialdehyde dehydrogenase (propanol) (EC 1.2.1.87), encoded by adhE [WP_005024907_1] or WP_029436288.1.

Inositol Metabolism
- CoA + Malonate semialdehyde + NAD+ -> Acetyl-CoA + CO2 + NADH in the cytosol. Methylmalonate-semialdehyde dehydrogenase (malonic semialdehyde) (EC 1.2.1.27), encoded by WP_029436288.1.

Propanoate metabolism
- CoA + NAD+ + (S)-Methylmalonate semialdehyde -> CO2 + NADH + Propanoyl-CoA in the cytosol. (S)-Methylmalonate semialdehyde:NAD+ oxidoreductase (CoA-propanoylating) (EC 1.2.1.27), encoded by WP_029436288.1.

Biomass and maintenance functions
- ATP + H2O -> ADP + H+ + Phosphate in the cytosol. Nucleoside-triphosphatase (ATP) (EC 3.6.4.9), encoded by WP_029436708.1 or WP_034506293.1.
- ATP + H2O -> ADP + H+ + Phosphate in the cytosol. ATP maintenance requirement (EC 3.6.1.15, 3.6.1.3, 3.6.1.5), spontaneous (no gene).

Membrane bioenergetics
- 2 H+ [cytosol] + Nitrate [cytosol] + Menaquinol 7 [cytosol] -> H2O [cytosol] + Nitrite [cytosol] + 2 H+ [extracellular space] + Menaquinone 7 [cytosol]. Nitrate reductase, encoded by WP_005024331.1 and WP_029434464.1 and WP_029436581.1.

Nitrite metabolism
- Nitrate + Reduced thioredoxin -> H2O + Nitrite + Oxidized thioredoxin in the cytosol. NTRARz, encoded by WP_029434999.1.

Photorespiration/Glyoxylate Degredation
- H+ + Oxalate -> CO2 + Formate in the cytosol. Oxalate decarboxylase (EC 4.1.1.2), encoded by WP_005026612.1.

Gluconeogenesis
- H+ + Pyruvate + Lipoamide -> CO2 + S-Acetyldihydrolipoamide in the cytosol. Pyruvate dehydrogenase (lipoamide) (EC 1.2.4.1), encoded by WP_005030331.1.
- CoA + S-Acetyldihydrolipoamide <-> Acetyl-CoA + Dihydrolipoamide in the cytosol. Pyruvate dehydrogenase (dihydrolipoamide) reversible (EC 2.3.1.12), no gene assigned.

Phenylalanine metabolism
- H2 + O2 + Phenylacetyl-CoA -> 1,2-Dihydroxy-1,2-dihydrophenylacetyl-CoA in the cytosol. Phenylacetyl-CoA oxygenase/reductase, no gene assigned.

Fatty Acid Metabolism
- H2O + Phosphatidylethanolamine (dihexadecanoyl, n-C16:0) -> 2-Acyl-sn-glycero-3-phosphoethanolamine (n-C16:0) + H+ + Hexadecanoate (n-C16:0) in the cytosol. PLIPA1E160 (EC 3.1.1.32), no gene assigned.
- H2O + Phosphatidylethanolamine (dioctadecanoyl, n-C18:0) -> 2-Acyl-sn-glycero-3-phosphoethanolamine (n-C18:0) + H+ + Octadecanoate (n-C18:0) in the cytosol. PLIPA1E180 (EC 3.1.1.32), no gene assigned.

Respiration
- ATP + Diphosphate -> ADP + Inorganic triphosphate in the cytosol. Polyphosphate kinase, encoded by WP_005027118.1 or WP_005029741.1.
- ATP + Phosphate -> ADP + Diphosphate in the cytosol. Polyphosphate kinase, encoded by WP_005027118.1.

Vitamin B6 metabolism
- O2 + Pyridoxine -> Hydrogen peroxide + Pyridoxal in the cytosol. Pyridoxine oxidase (EC 1.4.3.5), encoded by WP_029436621.1.

Raffinose Metabolism
- H2O + Raffinose -> D-Fructose + Melibiose in the cytosol. Raffinose hydrolyzing enzyme (EC 3.2.1.26), encoded by WP_005023837.1.

Alanine, aspartate and glutamate metabolism
- Pyruvate + L-Serine <-> L-Alanine + Hydroxypyruvate in the cytosol. Serine-pyruvate aminotransferase (EC 2.6.1.51), encoded by WP_005025347.1.

Oxidoreduction of electron transfer metabolites
- H+ + NADPH + Succinyl-CoA <-> CoA + NADP+ + Succinic semialdehyde in the cytosol. Succinyl-coA reductase (NADPH) (EC 1.2.1.76), no gene assigned.

SUCC transport
- ATP [cytosol] + H2O [cytosol] + Succinate [extracellular space] -> ADP [cytosol] + H+ [cytosol] + Phosphate [cytosol] + Succinate [cytosol]. Succinate transport via ABC system, encoded by WP_029435463.1.

SUC transport
- ATP [cytosol] + H2O [cytosol] + Sucrose [extracellular space] -> ADP [cytosol] + H+ [cytosol] + Phosphate [cytosol] + Sucrose [cytosol]. Sucrose transport in via ABC transport, no gene assigned.

Phosphate and sulfur
- 4 H+ + 3 NADPH + Sulfite -> 3 H2O + Hydrogen sulfide + 3 NADP+ in the cytosol. Sulfite reductase  NADPH2 (EC 1.8.1.2), encoded by WCP94_RS16750 [WP_005029763_1].

Lipopolysaccharide biosynthesis
- DTDP-L-rhamnose + NADP+ <-> DTDP-4-dehydro-6-deoxy-L-mannose + H+ + NADPH in the cytosol. DTDP-4-dehydrorhamnose reductase (EC 1.1.1.133), encoded by WP_029436015.1.

ATP-driven transport
- ATP [cytosol] + H2O [cytosol] + L-Threonine [extracellular space] -> ADP [cytosol] + H+ [cytosol] + Phosphate [cytosol] + L-Threonine [cytosol]. L-threonine transport via ABC system, encoded by (WCP94_RS08200 [WP_005028560_1] and WCP94_RS08215 [WP_005028566_1] and WP_029436088.1 and WP_029436089.1 and WP_029436090.1) or (WP_005029718.1 and WCP94_RS16850 [WP_005029723_1] and WCP94_RS17475 [WP_016360456_1] and WCP94_RS16855 [WP_029434716_1] and WP_029434717.1).